Bacteroides ovatus SD CMC 3f (cgj-tang/MAMBO_MCMC_run): Methionine and cysteine metabolism
Organism: Bacteroides ovatus SD CMC 3f
7 reactions and 10 genes.
The model file names no subsystems; reactions are grouped by the subsystem or pathway that their identifiers have in BiGG, VMH, KEGG or MetaCyc, so a group may be only a fragment of its pathway.

reaction | equation | compartment | EC | gene rule | PMID
AHC: adenosylhomocysteinase | S-Adenosyl-L-homocysteine + Water <=> Adenosine + L-homocysteine | cytosol | 3.3.1.1 | 0000000.0.peg.3285 | -
METSr: 5-MethyltetrahydrofolateL-homocysteine S-methyltransferase | 5-Methyltetrahydrofolate + L-homocysteine <=> proton + L-methionine + 5,6,7,8-Tetrahydrofolate | cytosol | 2.1.1.13 | 702443.3.peg.3390 or 702443.3.peg.4927 | -
METSOXR1r: L-methionine-S-oxide reductase, reversible | L-Methionine Sulfoxide + Reduced thioredoxin <=> Water + L-methionine + Oxidized thioredoxin | cytosol | 1.8.4.13, 1.8.4.14 | 0000000.0.peg.4847 | -
CYSS3r: cysteine synthase (Thiosulfate) | O-Acetyl-L-serine + Reduced thioredoxin + thiosulfate(2-) <=> acetate + L-cysteine + proton + Sulfite + Oxidized thioredoxin | cytosol | 2.5.1.47 | 702443.3.peg.4622 or 702443.3.peg.84 | -
AHCYSNS_r: S-adenosylhomocysteine nucleosidase reversible | S-Adenosyl-L-homocysteine + Water <=> Adenine + S-Ribosyl-L-homocysteine | cytosol | 3.2.2.9 | 0000000.0.peg.671 | -
SERATi: Serine acetyltransferase (EC 2.3.1.30) | Acetyl-CoA + L-serine => O-Acetyl-L-serine + Coenzyme A | cytosol | 2.3.1.30 | 702443.3.peg.147 or 702443.3.peg.3937 | -
r0060: L-serine ammonia-lyase Glycine, serine and threonine metabolism EC:4.3.1.17 | L-serine => Ammonium + pyruvate | cytosol | 4.3.1.17 | 0000000.0.peg.2458 | -